Quorum sensing - Staphylococcus aureus subsp. aureus JH9 (MRSA/VISA)
KEGG pathway saj02024
Organism: Staphylococcus aureus subsp. aureus JH9 (MRSA/VISA) (Prokaryotes > Bacteria > Bacilli > Staphylococcus)
Projected from a reference pathway through KEGG orthologs, so not all of it need apply to this organism.
Class: Cellular Processes > Cellular community - prokaryotes

Quorum sensing (QS) is a regulatory system that allows bacteria to share information about cell density and adjust gene expression accordingly. All QS bacteria produce and release chemical signal molecules called autoinducers (AIs) that increase in concentration as a function of cell density. The most commonly studied AIs belong to one of the following three categories: acylated homoserine lactones, also referred to as AI-1, used by Gram-negative bacteria; peptide signals, used by Gram-positive bacteria; and AI-2, used by both Gram-negative and Gram-positive bacteria. QS can be divided into at least 4 steps: production of AIs by the bacterial cell; release of AIs, either actively or passively, into the surrounding environment; recognition of AIs by specific receptors; and leading to changes in gene regulation once they exceed a threshold concentration. The processes controlled by QS include virulence, competence, conjugation, antibiotic production, motility, sporulation, and biofilm formation.

[Interactions and regulation (reference wiring, genes placed by orthology)]
* Key: -> activation, -| inhibition, => induced expression, =| repressed expression, --- binding, -+- dissociation, ..> indirect effect, -/- lost interaction, ... state change.
* SaurJH9_2076 [agrA] => SaurJH9_2076 [agrA]; SaurJH9_2074 [agrD]; SaurJH9_2073 [agrB]; SaurJH9_2072 [hld]; SaurJH9_1232 [psmB]/SaurJH9_1233 [psmB]
* SaurJH9_2170 [luxS] is linked to R-THMF (relation type not given)
* SaurJH9_2076 [agrA] => SaurJH9_1107 [sspA] group (SaurJH9_1107 [sspA], SaurJH9_1861 [sspA], SaurJH9_1864 [sspA], SaurJH9_2618 [sspA])

[Genes]
* SaurJH9_2170: quorum-sensing autoinducer 2 (AI-2), LuxS [K07173; EC 4.4.1.21]
* SaurJH9_1363: RNA-binding protein Hfq [K03666]
* SaurJH9_1428: anthranilate synthase, component I [K01657; EC 4.1.3.27]
* SaurJH9_1429: anthranilate synthase, component II [K01658; EC 4.1.3.27]
* SaurJH9_0057: two component transcriptional regulator, winged helix family [K07667]
* SaurJH9_2116: two component transcriptional regulator, winged helix family [K07667]
* SaurJH9_0218: AMP-dependent synthetase and ligase [K01897; EC 6.2.1.3]
* SaurJH9_1823: 5-amino-6-(5-phosphoribosylamino)uracil reductase / diaminohydroxyphosphoribosylaminopyrimidine deaminase [K11752; EC 3.5.4.26, 1.1.1.193]
* SaurJH9_0641: protein of unknown function DUF606 [K09936]
* SaurJH9_2074: AgrD family protein [K07800]
* SaurJH9_2073: Accessory gene regulator B [K07813]
* SaurJH9_2076: two component transcriptional regulator, LytTR family [K07707]
* SaurJH9_2072: delta lysin [K11039]
* SaurJH9_1232: haemolytic family protein [K20337]
* SaurJH9_1233: haemolytic family protein [K20337]
* SaurJH9_1817: staphylococcal accessory regulator family [K20338]
* SaurJH9_0989: 4-phytase [K15580]
* SaurJH9_0985: binding-protein-dependent transport systems inner membrane component [K15581]
* SaurJH9_0986: binding-protein-dependent transport systems inner membrane component [K15582]
* SaurJH9_0987: oligopeptide/dipeptide ABC transporter, ATPase subunit [K15583]
* SaurJH9_0988: ABC transporter related [K10823]
* SaurJH9_0193: ABC-type dipeptide transport system periplasmic component-like protein [K02035]
* SaurJH9_0221: extracellular solute-binding protein, family 5 [K02035]
* SaurJH9_0990: extracellular solute-binding protein, family 5 [K02035]
* SaurJH9_0191: binding-protein-dependent transport systems inner membrane component [K02033]
* SaurJH9_0993: binding-protein-dependent transport systems inner membrane component [K02033]
* SaurJH9_1443: binding-protein-dependent transport systems inner membrane component [K02033]
* SaurJH9_0192: binding-protein-dependent transport systems inner membrane component [K02034]
* SaurJH9_0994: binding-protein-dependent transport systems inner membrane component [K02034]
* SaurJH9_1442: binding-protein-dependent transport systems inner membrane component [K02034]
* SaurJH9_0190: ABC transporter related [K02031, K02032]
* SaurJH9_0991: oligopeptide/dipeptide ABC transporter, ATPase subunit [K02031]
* SaurJH9_1441: ABC transporter related [K02031]
* SaurJH9_0992: oligopeptide/dipeptide ABC transporter, ATPase subunit [K02032]
* SaurJH9_1440: ABC transporter related [K02032]
* SaurJH9_2223: tagatose-bisphosphate aldolase [K01635; EC 4.1.2.40]
* SaurJH9_2127: 60 kDa inner membrane insertion protein [K03217]
* SaurJH9_1107: Glutamyl endopeptidase [K01318; EC 3.4.21.19]
* SaurJH9_1861: peptidase S1 and S6, chymotrypsin/Hap [K01318; EC 3.4.21.19]
* SaurJH9_1864: peptidase S1 and S6, chymotrypsin/Hap [K01318; EC 3.4.21.19]
* SaurJH9_2618: peptidase S1 and S6, chymotrypsin/Hap [K01318; EC 3.4.21.19]
* SaurJH9_1084: ComK family protein [K02250]
* SaurJH9_1694: protein translocase subunit secF / protein translocase subunit secD [K12257]
* SaurJH9_0558: preprotein translocase, SecE subunit [K03073]
* SaurJH9_0803: preprotein translocase, SecG subunit [K03075]
* SaurJH9_2257: protein translocase subunit secY/sec61 alpha [K03076]
* SaurJH9_2677: SecY-related translocase [K03076]
* SaurJH9_1695: protein translocase subunit yajC [K03210]
* SaurJH9_0777: protein translocase subunit secA [K03070; EC 7.4.2.8]
* SaurJH9_2673: protein translocase subunit secA [K03070; EC 7.4.2.8]
* SaurJH9_1294: signal recognition particle-docking protein FtsY [K03110]
* SaurJH9_1296: signal recognition particle subunit FFH/SRP54 (srp54) [K03106; EC 3.6.5.4]
* SaurJH9_2061: Phospholipase C [K01114; EC 3.1.4.3]

[Compounds on the reference map, across all species]
Oxygen; Orthophosphate; Sulfate; Succinate semialdehyde; 4-Aminobutanoate; L-Noradrenaline; L-Adrenaline; L-Fucose; N-Butyryl-L-homoserine lactone; N-(3-Oxooctanoyl)homoserine lactone; N-Heptanoylhomoserine lactone; N-(3-Hydroxy-7-cis-tetradecenoyl)homoserine lactone; 2-Heptyl-3-hydroxy-quinolone; AI-2; 3',5'-Cyclic diGMP; CAI-1; N-Acyl-L-homoserine lactone; cis-11-Methyl-2-dodecenoic acid; 2-Heptyl-4(1H)-quinolone; N-(4-Coumaroyl)-L-homoserine lactone; (4S)-4-Hydroxy-5-phosphooxypentane-2,3-dione; N-(3-Hydroxybutanoyl)-L-homoserine lactone; N-Hexanoyl-L-homoserine lactone; N-(3-Oxohexanoyl)-L-homoserine lactone; N-Octanoyl-L-homoserine lactone; N-3-Hydroxyoctanoyl-L-homoserine lactone; N-3-Oxo-dodecanoyl-L-homoserine lactone; cis-2-Dodecenoic acid; AIP-1; CSP; CSP; Blp; SHP2; SHP3; cCF10; iCF10; cAD1; iAD1; ComX pheromone; PhrA pentapeptide; PhrC pentapeptide; PhrE pentapeptide; PhrF pentapeptide; PhrG pentapeptide; PhrH pentapeptide; PhrK pentapeptide; NprX peptide; PapR peptide; AIP-2; AIP-3; AIP-4; AgrD peptide; AgrD1 peptide; GBAP; R-THMF

[Related pathways]
* Flagellar assembly
